Pyrimidine metabolism - Enterococcus faecalis DENG1
KEGG pathway efn00240
Organism: Enterococcus faecalis DENG1 (Prokaryotes > Bacteria > Bacilli > Enterococcus)
Derived from the reference map by orthology, which does not show that the pathway is active here.
Class: Metabolism > Nucleotide metabolism

[Pyrimidine deoxyribonucleotide biosynthesis, UDP => dTTP (module M00938, complete in this genome)]
(1) UDP => dUDP. dUDP + Thioredoxin disulfide + H2O <=> Thioredoxin + UDP (R02018, EC 1.17.4.1). Catalysed by ribonucleoside-diphosphate reductase alpha chain: nrdA (DENG_00460); ribonucleoside-diphosphate reductase beta chain: nrdB (DENG_00459).
(2) dUDP <=> dUTP. ATP + dUDP <=> ADP + dUTP (R02331, EC 2.7.4.6). Catalysed by nucleoside-diphosphate kinase: ndk (DENG_01169).
(3) dUTP => dUMP. dUTP + H2O <=> dUMP + Diphosphate (R02100, EC 3.6.1.23). Catalysed by dUTP diphosphatase: dut (DENG_00040).
(4) dUMP => dTMP. dUMP + 5,10-Methylenetetrahydrofolate <=> Dihydrofolate + dTMP (R02101, EC 2.1.1.45). Catalysed by thymidylate synthase: thyA (DENG_01743).
(5) dTMP => dTDP. ATP + dTMP <=> ADP + dTDP (R02094, EC 2.7.4.9). Catalysed by dTMP kinase: tmk (DENG_02708).
(6) dTDP <=> dTTP. ATP + dTDP <=> ADP + dTTP (R02093, EC 2.7.4.6). Catalysed by nucleoside-diphosphate kinase: ndk.

[Pyrimidine ribonucleotide biosynthesis, UMP => UDP/UTP,CDP/CTP (module M00052, complete in this genome)]
(1) UMP <=> UDP. ATP + UMP <=> ADP + UDP (R00158, EC 2.7.4.22). Catalysed by uridylate kinase: pyrH (DENG_02349).
(2) UDP <=> UTP. ATP + UDP <=> ADP + UTP (R00156, EC 2.7.4.6). Catalysed by nucleoside-diphosphate kinase: ndk.
(3) UTP => CTP. ATP + UTP + Ammonia <=> ADP + Orthophosphate + CTP (R00571, EC 6.3.4.2). Catalysed by CTP synthase: pyrG (DENG_01286). Alternatively: ATP + UTP + L-Glutamine + H2O <=> ADP + Orthophosphate + CTP + L-Glutamate (R00573, EC 6.3.4.2). Catalysed by CTP synthase: pyrG.
(4) CTP <=> CDP. ATP + CDP <=> ADP + CTP (R00570, EC 2.7.4.6). Catalysed by nucleoside-diphosphate kinase: ndk.

[Deoxyribonucleotide biosynthesis, ADP/GDP/CDP/UDP => dATP/dGTP/dCTP/dUTP (module M00053, complete in this genome)]
(1) ADP => dADP. dADP + Thioredoxin disulfide + H2O <=> Thioredoxin + ADP (R02017, EC 1.17.4.1). Catalysed by ribonucleoside-diphosphate reductase alpha chain: nrdA; ribonucleoside-diphosphate reductase beta chain: nrdB.
(2) dADP => dATP. ATP + dADP <=> ADP + dATP (R01137, EC 2.7.4.6). Catalysed by nucleoside-diphosphate kinase: ndk.
(3) New starting compound: GDP => dGDP. dGDP + Thioredoxin disulfide + H2O <=> GDP + Thioredoxin (R02019, EC 1.17.4.1). Catalysed by ribonucleoside-diphosphate reductase alpha chain: nrdA; ribonucleoside-diphosphate reductase beta chain: nrdB.
(4) dGDP => dGTP. ATP + dGDP <=> ADP + dGTP (R01857, EC 2.7.4.6). Catalysed by nucleoside-diphosphate kinase: ndk.
(5) New starting compound: CDP => dCDP. dCDP + Thioredoxin disulfide + H2O <=> Thioredoxin + CDP (R02024, EC 1.17.4.1). Catalysed by ribonucleoside-diphosphate reductase alpha chain: nrdA; ribonucleoside-diphosphate reductase beta chain: nrdB.
(6) dCDP <=> dCTP. ATP + dCDP <=> ADP + dCTP (R02326, EC 2.7.4.6). Catalysed by nucleoside-diphosphate kinase: ndk.
(7) New starting compound: UDP => dUDP. Reaction R02018 (nrdA, nrdB), as in step 1 of module M00938.
(8) dUDP <=> dUTP. Reaction R02331 (ndk), as in step 2 of module M00938.

[De novo pyrimidine biosynthesis, glutamine (+ PRPP) => UMP (module M00051, partly present)]
(1) L-Glutamine => Carbamoyl phosphate. 2 ATP + L-Glutamine + HCO3- + H2O <=> 2 ADP + Orthophosphate + L-Glutamate + Carbamoyl phosphate (R00575, EC 6.3.5.5). Catalysed by carbamoyl-phosphate synthase large subunit: carB (DENG_01895); carbamoyl-phosphate synthase small subunit: carA (DENG_01896).
(2) Carbamoyl phosphate => N-Carbamoyl-L-aspartate. Carbamoyl phosphate + L-Aspartate <=> Orthophosphate + N-Carbamoyl-L-aspartate (R01397, EC 2.1.3.2). Catalysed by aspartate carbamoyltransferase catalytic subunit: pyrB (DENG_01898).
(3) N-Carbamoyl-L-aspartate <=> (S)-Dihydroorotate. (S)-Dihydroorotate + H2O <=> N-Carbamoyl-L-aspartate (R01993, EC 3.5.2.3). Catalysed by dihydroorotase: ura4 (DENG_00881), ura4 (DENG_01897).
(4) (S)-Dihydroorotate <=> Orotate. (S)-Dihydroorotate + Fumarate <=> Orotate + Succinate (R01867, EC 1.3.98.1). Catalysed by dihydroorotate dehydrogenase (fumarate): pyrD (DENG_00270). Alternatively: (S)-Dihydroorotate + NAD+ <=> Orotate + H+ + NADH (R01869, EC 1.3.1.14). Catalysed by dihydroorotate dehydrogenase electron transfer subunit: pyrDII (DENG_01894); dihydroorotate dehydrogenase (NAD+) catalytic subunit: pyrD (DENG_01893).
(5) Orotate + 5-Phospho-alpha-D-ribose 1-diphosphate <=> Orotidine 5'-phosphate. Orotidine 5'-phosphate + Diphosphate <=> Orotate + 5-Phospho-alpha-D-ribose 1-diphosphate (R01870, EC 2.4.2.10). Catalysed by orotate phosphoribosyltransferase: pyrE (DENG_01891).
(6) Orotidine 5'-phosphate => UMP. Orotidine 5'-phosphate <=> UMP + CO2 (R00965, EC 4.1.1.23). Catalysed by orotidine-5'-phosphate decarboxylase: pyrF (DENG_01892).

[Further reactions]
* 5,6-Dihydrouracil <=> 3-Ureidopropionate. 5,6-Dihydrouracil + H2O <=> 3-Ureidopropionate (R02269, EC 3.5.2.2). Catalysed by dihydropyrimidinase: dpys (DENG_02518).
* (R)-5,6-Dihydrothymine <=> (R)-3-Ureidoisobutyrate. (R)-5,6-Dihydrothymine + H2O <=> (R)-3-Ureidoisobutyrate (R03055, EC 3.5.2.2). Catalysed by dihydropyrimidinase: dpys.
* Uracil => UMP. UMP + Diphosphate <=> Uracil + 5-Phospho-alpha-D-ribose 1-diphosphate (R00966, EC 2.4.2.9). Catalysed by uracil phosphoribosyltransferase: upp (DENG_02485); pyrimidine operon attenuation protein / uracil phosphoribosyltransferase: pyrR (DENG_01900).
* Uridine => UMP. ATP + Uridine <=> ADP + UMP (R00964, EC 2.7.1.48). Catalysed by uridine kinase: udk (DENG_00869).
* Uridine => UMP. UTP + Uridine <=> UDP + UMP (R00967). Catalysed by uridine kinase: udk.
* Uridine => UMP. GTP + Uridine <=> GDP + UMP (R00968, EC 2.7.1.48). Catalysed by uridine kinase: udk.
* Uridine => UMP. ITP + Uridine <=> IDP + UMP (R00970). Catalysed by uridine kinase: udk.
* Uridine <=> Uracil. Uridine + Orthophosphate <=> Uracil + alpha-D-Ribose 1-phosphate (R01876, EC 2.4.2.2). Catalysed by pyrimidine-nucleoside phosphorylase: pdp (DENG_00144).
* Uridine => UMP. dGTP + Uridine <=> dGDP + UMP (R01880). Catalysed by uridine kinase: udk.
* Uridine => UMP. dTTP + Uridine <=> dTDP + UMP (R02097). Catalysed by uridine kinase: udk.
* Uridine => UMP. dCTP + Uridine <=> dCDP + UMP (R02327). Catalysed by uridine kinase: udk.
* Uridine => UMP. dUTP + Uridine <=> dUDP + UMP (R02332). Catalysed by uridine kinase: udk.
* dUMP => dUDP. ATP + dUMP <=> ADP + dUDP (R02098, EC 2.7.4.9). Catalysed by dTMP kinase: tmk.
* Deoxyuridine => dUMP. ATP + Deoxyuridine <=> ADP + dUMP (R02099, EC 2.7.1.21). Catalysed by thymidine kinase: tdk (DENG_02491).
* Deoxyuridine <=> Uracil. Deoxyuridine + Orthophosphate <=> Uracil + 2-Deoxy-D-ribose 1-phosphate (R02484, EC 2.4.2.2). Catalysed by pyrimidine-nucleoside phosphorylase: pdp.
* Thymidine => dTMP. ATP + Thymidine <=> ADP + dTMP (R01567, EC 2.7.1.21). Catalysed by thymidine kinase: tdk.
* Thymidine <=> Thymine + 2-Deoxy-D-ribose 1-phosphate. Thymidine + Orthophosphate <=> Thymine + 2-Deoxy-D-ribose 1-phosphate (R01570, EC 2.4.2.2). Catalysed by pyrimidine-nucleoside phosphorylase: pdp.
* dTTP => dTMP. dTTP + H2O <=> dTMP + Diphosphate (R11323, EC 3.6.1.-). Catalysed by nucleoside triphosphate pyrophosphatase: maf (DENG_03056).
* UTP => UMP. UTP + H2O <=> UMP + Diphosphate (R00662, EC 3.6.1.-). Catalysed by nucleoside triphosphate pyrophosphatase: maf.
* UTP => dUTP. UTP + Formate <=> dUTP + CO2 + H2O (R11635, EC 1.1.98.6). Catalysed by ribonucleoside-triphosphate reductase (formate): nrdD (DENG_02696).
* CTP => CMP. CTP + H2O <=> CMP + Diphosphate (R00515, EC 3.6.1.-). Catalysed by nucleoside triphosphate pyrophosphatase: maf.
* Cytosine => Uracil. Cytosine + H2O <=> Uracil + Ammonia (R00974, EC 3.5.4.1). Catalysed by cytosine/creatinine deaminase: codA (DENG_00378).
* Cytosine <=> Cytidine. Cytidine + Orthophosphate <=> Cytosine + alpha-D-Ribose 1-phosphate (R02296, EC 2.4.2.2). Catalysed by pyrimidine-nucleoside phosphorylase: pdp.
* Cytidine => CMP. ATP + Cytidine <=> ADP + CMP (R00513, EC 2.7.1.48). Catalysed by uridine kinase: udk.
* Cytidine => CMP. UTP + Cytidine <=> UDP + CMP (R00516). Catalysed by uridine kinase: udk.
* CMP <=> CDP. ATP + CMP <=> ADP + CDP (R00512, EC 2.7.4.25). Catalysed by CMP/dCMP kinase: cmk (DENG_01714).
* dCMP => dUMP. dCMP + H2O <=> dUMP + Ammonia (R01663, EC 3.5.4.12). Catalysed by dCMP deaminase: comEB (DENG_02407).
* dCMP <=> dCDP. ATP + dCMP <=> ADP + dCDP (R01665, EC 2.7.4.25). Catalysed by CMP/dCMP kinase: cmk.
* 2'-Deoxy-5-hydroxymethylcytidine-5'-diphosphate => 2'-Deoxy-5-hydroxymethylcytidine-5'-triphosphate. 2'-Deoxy-5-hydroxymethylcytidine-5'-diphosphate + ATP <=> 2'-Deoxy-5-hydroxymethylcytidine-5'-triphosphate + ADP (R00139, EC 2.7.4.6). Catalysed by nucleoside-diphosphate kinase: ndk.
* Deoxycytidine => Deoxyuridine. Deoxycytidine + H2O <=> Deoxyuridine + Ammonia (R02485, EC 3.5.4.5). Catalysed by cytidine deaminase: cdd (DENG_00146), DENG_00696.
* Cytidine => CMP. GTP + Cytidine <=> GDP + CMP (R00517, EC 2.7.1.48). Catalysed by uridine kinase: udk.
* Cytidine => CMP. dATP + Cytidine <=> dADP + CMP (R01548). Catalysed by uridine kinase: udk.
* Cytidine => Uridine. Cytidine + H2O <=> Uridine + Ammonia (R01878, EC 3.5.4.5). Catalysed by cytidine deaminase: cdd, DENG_00696.
* Cytidine => CMP. dGTP + Cytidine <=> dGDP + CMP (R02091). Catalysed by uridine kinase: udk.
* Cytidine => CMP. dCTP + Cytidine <=> dCDP + CMP (R02371). Catalysed by uridine kinase: udk.
* Cytidine => CMP. dUTP + Cytidine <=> dUDP + CMP (R02372). Catalysed by uridine kinase: udk.
* CTP => 3',5'-Cyclic CMP. CTP <=> 3',5'-Cyclic CMP + Diphosphate (R00574, EC 4.6.1.6). Catalysed by cytidylate cyclase: DENG_00746.
* CTP => dCTP. CTP + Formate <=> dCTP + CO2 + H2O (R11636, EC 1.1.98.6). Catalysed by ribonucleoside-triphosphate reductase (formate): nrdD.
* 5-Methylcytosine => Thymine. 5-Methylcytosine + H2O <=> Thymine + Ammonia (R01411, EC 3.5.4.1). Catalysed by cytosine/creatinine deaminase: codA.
* 2',3'-Cyclic UMP => 3'-UMP. 2',3'-Cyclic UMP + H2O <=> 3'-UMP (R03538, EC 3.1.4.16). Catalysed by 2',3'-cyclic-nucleotide 2'-phosphodiesterase / 3'-nucleotidase: cpdB (DENG_02802); 2',3'-cyclic-nucleotide 2'-phosphodiesterase: DENG_03060.
* 3'-UMP => Uridine. 3'-UMP + H2O <=> Uridine + Orthophosphate (R01877, EC 3.1.3.6). Catalysed by 2',3'-cyclic-nucleotide 2'-phosphodiesterase / 3'-nucleotidase: cpdB.
* 2',3'-Cyclic CMP => 3'-CMP. 2',3'-Cyclic CMP + H2O <=> 3'-CMP (R03929, EC 3.1.4.16). Catalysed by 2',3'-cyclic-nucleotide 2'-phosphodiesterase / 3'-nucleotidase: cpdB; 2',3'-cyclic-nucleotide 2'-phosphodiesterase: DENG_03060.
* 3'-CMP => Cytidine. 3'-CMP + H2O <=> Cytidine + Orthophosphate (R02370, EC 3.1.3.6). Catalysed by 2',3'-cyclic-nucleotide 2'-phosphodiesterase / 3'-nucleotidase: cpdB.

[Modules complete in this genome]
* Pyrimidine ribonucleotide biosynthesis, UMP => UDP/UTP,CDP/CTP (M00052)
* Deoxyribonucleotide biosynthesis, ADP/GDP/CDP/UDP => dATP/dGTP/dCTP/dUTP (M00053)
* Pyrimidine deoxyribonucleotide biosynthesis, UDP => dTTP (M00938)
